One subsystem of Achromobacter xylosoxidans GCA_001275875.1 (cristalzucsd/Achromobacter_xylosoxidans), a genome-scale metabolic model of Achromobacter xylosoxidans: 126 reactions and 59 genes.
The model file names no subsystems; reactions are grouped by the subsystem or pathway that their identifiers have in BiGG, VMH, KEGG or MetaCyc, so a group may be only a fragment of its pathway.

reaction | equation | compartment | EC | gene rule | PMID
Nucleoside diphosphatase  GDP | GDP + H2O => H+ + Phosphate + GMP | cytoplasm | 3.6.1.6, 3.6.1.5, 3.6.1.42 | - | -
5'-nucleotidase (GMP) | GMP + H2O => Phosphate + Guanosine | cytoplasm | 3.1.3.5 | G_KOQ45806__46__1 [KOQ45806.1] or G_KOQ34024__46__1 [KOQ34024.1] | -
Guanosine kinase | ATP + Guanosine => H+ + ADP + GMP | cytoplasm | 2.7.1.73 | - | -
Guanylate kinase (GMP:ATP) | ATP + GMP <=> ADP + GDP | cytoplasm | 2.7.4.8 | G_KOQ36205__46__1 [KOQ36205.1] | -
Nucleoside diphosphatase  UDP | H2O + UDP => H+ + UMP + Phosphate | cytoplasm | 3.6.1.6, 3.6.1.5, 3.1.3.2, 3.6.1.9 | G_KOQ40261__46__1 [KOQ40261.1] or G_KOQ35991__46__1 [KOQ35991.1] | -
5'-nucleotidase (UMP) | UMP + H2O => Phosphate + Uridine | cytoplasm | 3.1.3.5 | G_KOQ45806__46__1 [KOQ45806.1] or G_KOQ34024__46__1 [KOQ34024.1] | -
Pyrimidine-nucleoside phosphorylase (uracil) | Phosphate + Uridine <=> Alpha-D-Ribose 1-phosphate + Uracil | cytoplasm | 2.4.2.3, 2.4.2.2 | - | -
Purine-nucleoside phosphorylase (Adenosine) | Phosphate + Adenosine <=> Alpha-D-Ribose 1-phosphate + Adenine | cytoplasm | 2.4.2.1 | - | -
Purine-nucleoside phosphorylase (Deoxyadenosine) | Phosphate + Deoxyadenosine <=> 2-Deoxy-D-ribose 1-phosphate + Adenine | cytoplasm | 2.4.2.1 | - | -
Deoxyuridine phosphorylase | Deoxyuridine + Phosphate <=> 2-Deoxy-D-ribose 1-phosphate + Uracil | cytoplasm | 2.4.2.3, 2.4.2.1, 2.4.2.4, 2.4.2.2 | - | -
Thymidine phosphorylase | Phosphate + Thymidine <=> 2-Deoxy-D-ribose 1-phosphate + Thymine | cytoplasm | 2.4.2.4, 2.4.2.2 | - | -
Uracil phosphoribosyltransferase | Uracil + 5-Phospho-alpha-D-ribose 1-diphosphate => UMP + Diphosphate | cytoplasm | 2.4.2.9 | G_KOQ37444__46__1 [KOQ37444.1] | -
UMP kinase | UMP + ATP <=> ADP + UDP | cytoplasm | 2.7.4.4, 2.7.4.22, 2.7.4.14 | G_KOQ38337__46__1 [KOQ38337.1] | -
Dihydrouracil dehydrogenase (NAD) | NAD+ + 5,6-dihydrouracil <=> H+ + Uracil + NADH | cytoplasm | 1.3.1.1 | G_KOQ38147__46__1 [KOQ38147.1] | -
Pyrimidine oxygenase | H+ + O2 + Uracil + NADH => Ureidoacrylate peracid + NAD+ | cytoplasm | - | G_KOQ36335__46__1 [KOQ36335.1] | -
Adenine phosphoribosyltransferase | 5-Phospho-alpha-D-ribose 1-diphosphate + Adenine => Diphosphate + AMP | cytoplasm | 2.4.2.8, 2.4.2.7 | G_KOQ46265__46__1 [KOQ46265.1] | -
Adenine deaminase | H+ + H2O + Adenine => Ammonium + Hypoxanthine | cytoplasm | 3.5.4.2 | - | -
Hypoxanthine phosphoribosyltransferase (Hypoxanthine) | 5-Phospho-alpha-D-ribose 1-diphosphate + Hypoxanthine => IMP + Diphosphate | cytoplasm | 2.4.2.8 | - | -
5'-nucleotidase (IMP) | IMP + H2O => Phosphate + Inosine | cytoplasm | 3.1.3.5, 3.1.3.99 | G_KOQ45806__46__1 [KOQ45806.1] or G_KOQ34024__46__1 [KOQ34024.1] | -
Purine-nucleoside phosphorylase (Inosine) | Phosphate + Inosine <=> Alpha-D-Ribose 1-phosphate + Hypoxanthine | cytoplasm | 2.4.2.15, 2.4.2.1 | - | -
Hypoxanthine dehydrogenase | NAD+ + H2O + Hypoxanthine => H+ + Xanthine + NADH | cytoplasm | 1.17.1.4 | G_KOQ37511__46__1 [KOQ37511.1] | -
Xanthine phosphoribosyltransferase | Xanthine + 5-Phospho-alpha-D-ribose 1-diphosphate => Diphosphate + Xanthosine 5'-phosphate | cytoplasm | 2.4.2.8, 2.4.2.22 | G_KOQ37908__46__1 [KOQ37908.1] | -
5'-nucleotidase (XMP) | Xanthosine 5'-phosphate + H2O => Xanthosine + Phosphate | cytoplasm | 3.1.3.5 | G_KOQ45806__46__1 [KOQ45806.1] or G_KOQ34024__46__1 [KOQ34024.1] | -
Xanthine dehydrogenase | Xanthine + NAD+ + H2O => H+ + NADH + Urate | cytoplasm | 1.17.1.4 | G_KOQ37511__46__1 [KOQ37511.1] | -
Insosine kinase | ATP + Inosine => H+ + IMP + ADP | cytoplasm | 2.7.1.73 | - | -
Uridine kinase  ATPUridine | ATP + Uridine => H+ + UMP + ADP | cytoplasm | 2.7.1.48, 2.7.1.213 | - | -
Nucleoside triphosphate tripolyhydrolase | H2O + GTP => Inorganic triphosphate + Guanosine | cytoplasm | - | G_KOQ46096__46__1 [KOQ46096.1] | -
Ribonucleoside-diphosphate reductase (ADP) | ADP + Reduced thioredoxin => DADP + Oxidized thioredoxin + H2O | cytoplasm | 1.17.4.1 | G_KOQ40284__46__1 [KOQ40284.1] and G_KOQ40285__46__1 [KOQ40285.1] | -
Nucleoside-diphosphate kinase (ATP:dADP) | DADP + ATP <=> ADP + DATP | cytoplasm | 2.7.4.6 | G_KOQ38519__46__1 [KOQ38519.1] | -
DATP amine hydrolysis (spontaneous) | H+ + DATP + H2O => Ammonium + DITP(4-) | cytoplasm | - | none (spontaneous) | -
Nucleoside triphosphate pyrophosphorylase (ditp) | DITP(4-) + H2O => H+ + DIMP C10H12N4O7P + Diphosphate | cytoplasm | 3.6.1.66, 3.6.1.- | G_KOQ36139__46__1 [KOQ36139.1] | -
5'-nucleotidase (dIMP) | DIMP C10H12N4O7P + H2O => Phosphate + Deoxyinosine | cytoplasm | - | G_KOQ34024__46__1 [KOQ34024.1] | -
Nucleoside triphosphate pyrophosphorylase (datp) | DATP + H2O => H+ + Diphosphate + DAMP | cytoplasm | 3.6.1.19, 3.6.1.9 | G_KOQ35991__46__1 [KOQ35991.1] | -
5'-nucleotidase (dAMP) | H2O + DAMP => Phosphate + Deoxyadenosine | cytoplasm | 3.1.3.5, 3.1.3.89 | G_KOQ34024__46__1 [KOQ34024.1] | -
Deoxyadenosine deaminase | H+ + Deoxyadenosine + H2O => Ammonium + Deoxyinosine | cytoplasm | 3.5.4.4 | G_KOQ40821__46__1 [KOQ40821.1] | -
Deoxyadenylate kinase | ATP + DAMP <=> DADP + ADP | cytoplasm | 2.7.4.11, 2.7.4.13, 2.7.4.3 | G_KOQ41547__46__1 [KOQ41547.1] | -
Ribonucleoside-diphosphate reductase (UDP) | Reduced thioredoxin + UDP => DUDP + Oxidized thioredoxin + H2O | cytoplasm | 1.17.4.1 | G_KOQ40284__46__1 [KOQ40284.1] and G_KOQ40285__46__1 [KOQ40285.1] | -
Nucleoside-diphosphate kinase (ATP:dUDP) | DUDP + ATP <=> DUTP + ADP | cytoplasm | 2.7.4.6 | G_KOQ38519__46__1 [KOQ38519.1] | -
DUTP diphosphatase | DUTP + H2O => H+ + Diphosphate + DUMP | cytoplasm | 3.6.1.-, 3.6.1.23, 3.6.1.9 | G_KOQ36400__46__1 [KOQ36400.1] or G_KOQ35991__46__1 [KOQ35991.1] | -
Thymidylate synthase | 5,10-Methylenetetrahydrofolate + DUMP => DTMP + 7,8-Dihydrofolate | cytoplasm | 2.1.1.45 | G_KOQ45592__46__1 [KOQ45592.1] | -
5'-nucleotidase (dTMP) | DTMP + H2O => Phosphate + Thymidine | cytoplasm | 3.1.3.35, 3.1.3.89, 3.1.3.5 | G_KOQ34024__46__1 [KOQ34024.1] | -
Thymidine kinase (ATP:thymidine) | Thymidine + ATP => H+ + ADP + DTMP | cytoplasm | 2.7.1.145, 2.7.1.21 | G_KOQ47043__46__1 [KOQ47043.1] or G_KOQ44374__46__1 [KOQ44374.1] | -
DTMP kinase | ATP + DTMP <=> ADP + DTDP | cytoplasm | 2.7.4.13, 2.7.4.12, 2.7.4.9 | G_KOQ36782__46__1 [KOQ36782.1] | -
Nucleoside-diphosphate kinase (ATP:dTDP) | ATP + DTDP <=> ADP + DTTP | cytoplasm | 2.7.4.6 | G_KOQ38519__46__1 [KOQ38519.1] | -
Nucleoside triphosphate pyrophosphorylase (dttp) | DTTP + H2O => H+ + DTMP + Diphosphate | cytoplasm | 3.6.1.19, 3.6.1.9 | G_KOQ35991__46__1 [KOQ35991.1] | -
RE2954 | Phosphoenolpyruvate + H+ + DTDP => DTTP + Pyruvate | cytoplasm | - | G_KOQ44411__46__1 [KOQ44411.1] | -
5'-nucleotidase (dUMP) | H2O + DUMP => Deoxyuridine + Phosphate | cytoplasm | 3.1.3.5, 3.1.3.89 | G_KOQ45806__46__1 [KOQ45806.1] or G_KOQ34024__46__1 [KOQ34024.1] | -
Deoxyuridine kinase (ATP:Deoxyuridine) | Deoxyuridine + ATP => H+ + ADP + DUMP | cytoplasm | 2.7.1.145, 2.7.1.21 | G_KOQ39834__46__1 [KOQ39834.1] | -
5'-nucleotidase (CMP) | H2O + CMP => Cytidine + Phosphate | cytoplasm | 3.1.3.5, 3.1.3.91 | G_KOQ34024__46__1 [KOQ34024.1] | -
Cytidine kinase (GTP) | Cytidine + GTP => H+ + GDP + CMP | cytoplasm | 2.7.1.48, 2.7.1.213 | G_KOQ40627__46__1 [KOQ40627.1] | -
ATP:cytidine 5'-phosphotransferase | Cytidine + ATP => H+ + ADP + CMP | cytoplasm | 2.7.1.48, 2.7.1.213 | - | -
5'-nucleotidase (AMP) | H2O + AMP => Phosphate + Adenosine | cytoplasm | 3.1.3.5 | G_KOQ45806__46__1 [KOQ45806.1] or G_KOQ34024__46__1 [KOQ34024.1] | -
Adenosine kinase | ATP + Adenosine => H+ + ADP + AMP | cytoplasm | 2.7.1.74, 2.7.1.20 | G_KOQ41547__46__1 [KOQ41547.1] | -
Adenosine deaminase | H+ + Adenosine + H2O => Ammonium + Inosine | cytoplasm | 3.5.4.4 | G_KOQ40821__46__1 [KOQ40821.1] | -
Adenylate kinase | ATP + AMP <=> 2 ADP | cytoplasm | 2.7.4.3 | G_KOQ41547__46__1 [KOQ41547.1] | -
Nucleoside-diphosphate kinase (ATP:UDP) | ATP + UDP <=> ADP + UTP | cytoplasm | 2.7.4.6 | G_KOQ38519__46__1 [KOQ38519.1] | -
Ribonucleoside-triphosphate reductase (UTP) (flavodoxin) | 2 Flavodoxin reduced + 2 H+ + UTP => DUTP + H2O + 2 Flavodoxin semi oxidized | cytoplasm | - | G_KOQ38145__46__1 [KOQ38145.1] | -
Nucleoside triphosphate pyrophosphorylase (utp) | UTP + H2O => H+ + UMP + Diphosphate | cytoplasm | 3.6.1.8, 3.6.1.9 | G_KOQ35991__46__1 [KOQ35991.1] | -
Nucleoside-diphosphate kinase (ATP:GDP) | ATP + GDP <=> ADP + GTP | cytoplasm | 2.7.4.6 | G_KOQ38519__46__1 [KOQ38519.1] | -
ADPribose diphosphatase | ADPribose + H2O => Alpha-D-Ribose 5-phosphate + 2 H+ + AMP | cytoplasm | 3.6.1.13 | G_KOQ46583__46__1 [KOQ46583.1] or G_KOQ33262__46__1 [KOQ33262.1] | -
AMP nucleosidase | H2O + AMP => Alpha-D-Ribose 5-phosphate + Adenine | cytoplasm | 3.2.2.4 | G_KOQ39211__46__1 [KOQ39211.1] | -
Cytosine deaminase | H+ + H2O + Cytosine => Ammonium + Uracil | cytoplasm | 3.5.4.1 | G_KOQ43601__46__1 [KOQ43601.1] or G_KOQ43601__46__1 [KOQ43601.1] or G_KOQ45497__46__1 [KOQ45497.1] | -
Ap5A hydrolase | H2O + P1,P5-Bis(5'-adenosyl) pentaphosphate => 2 H+ + ADP + ATP | cytoplasm | 3.6.1.61 | G_KOQ43540__46__1 [KOQ43540.1] | -
Adenylate cyclase | ATP => Diphosphate + CAMP | cytoplasm | 4.6.1.1 | G_KOQ44372__46__1 [KOQ44372.1] or G_KOQ44372__46__1 [KOQ44372.1] or G_KOQ45412__46__1 [KOQ45412.1] | -
3',5'-cyclic-nucleotide phosphodiesterase | H2O + CAMP => H+ + AMP | cytoplasm | 3.1.4.53, 3.1.4.17 | G_KOQ44455__46__1 [KOQ44455.1] or G_KOQ43000__46__1 [KOQ43000.1] | -
Nucleoside-triphosphatase (GTP) | H2O + GTP => H+ + Phosphate + GDP | cytoplasm | 3.6.1.5, 3.6.5.5, 3.6.1.15, 3.6.5.3, 3.6.5.1, 3.6.5.2, 3.6.5.6, 3.6.5.4 | G_KOQ45066__46__1 [KOQ45066.1] or G_KOQ43942__46__1 [KOQ43942.1] or G_KOQ47169__46__1 [KOQ47169.1] or G_KOQ36601__46__1 [KOQ36601.1] | -
Adentylate kinase (GTP) | GTP + AMP <=> ADP + GDP | cytoplasm | 2.7.4.10, 2.7.4.4 | G_KOQ41547__46__1 [KOQ41547.1] | -
Gp4G hydrolase | P1,P4-Bis(5'-guanosyl) tetraphosphate + H2O => 2 H+ + 2 GDP | cytoplasm | - | G_KOQ43540__46__1 [KOQ43540.1] | -
Cytidylate kinase (CMP) | ATP + CMP <=> ADP + CDP | cytoplasm | 2.7.4.25, 2.7.4.14 | G_KOQ45984__46__1 [KOQ45984.1] | -
CDP phosphohydrolase | H2O + CDP => H+ + Phosphate + CMP | cytoplasm | 3.6.1.6, 3.6.1.5 | - | -
Ribonucleoside-diphosphate reductase (CDP) | Reduced thioredoxin + CDP => Oxidized thioredoxin + H2O + DCDP | cytoplasm | 1.17.4.1 | G_KOQ40284__46__1 [KOQ40284.1] and G_KOQ40285__46__1 [KOQ40285.1] | -
Nucleoside-diphosphate kinase (ATP:dCDP) | ATP + DCDP <=> ADP + DCTP | cytoplasm | 2.7.4.6 | G_KOQ38519__46__1 [KOQ38519.1] | -
DCTP deaminase | H+ + DCTP + H2O => DUTP + Ammonium | cytoplasm | 3.5.4.13 | G_KOQ46137__46__1 [KOQ46137.1] | -
Nucleoside triphosphate pyrophosphorylase (dctp) | DCTP + H2O => H+ + Diphosphate + DCMP | cytoplasm | 3.6.1.9, 3.6.1.12, 3.6.1.65 | G_KOQ35991__46__1 [KOQ35991.1] | -
Cytidylate kinase (dCMP) | ATP + DCMP <=> ADP + DCDP | cytoplasm | 2.7.4.13, 2.7.4.14, 2.7.4.25 | G_KOQ45984__46__1 [KOQ45984.1] | -
5'-nucleotidase (dCMP) | DCMP + H2O => Phosphate + Deoxycytidine | cytoplasm | 3.1.3.5, 3.1.3.89 | G_KOQ45806__46__1 [KOQ45806.1] or G_KOQ34024__46__1 [KOQ34024.1] | -
Nucleoside-diphosphate kinase (ATP:CDP) | ATP + CDP <=> CTP + ADP | cytoplasm | 2.7.4.6 | G_KOQ38519__46__1 [KOQ38519.1] | -
Nucleoside-triphosphatase (CTP) | CTP + H2O => H+ + Phosphate + CDP | cytoplasm | 3.6.1.5, 3.6.1.15 | G_KOQ45066__46__1 [KOQ45066.1] | -
Ribonucleoside-diphosphate reductase (CDP) (glutaredoxin) | Glutaredoxin (reduced) + CDP => H2O + DCDP + Glutaredoxin (oxidized) | cytoplasm | - | G_KOQ40284__46__1 [KOQ40284.1] | -
Pyruvate kinase(4) | Phosphoenolpyruvate + H+ + CDP => CTP + Pyruvate | cytoplasm | 2.7.1.40 | G_KOQ44411__46__1 [KOQ44411.1] | -
Ribonucleoside-triphosphate reductase (CTP) (flavodoxin) | 2 Flavodoxin reduced + 2 H+ + CTP => DCTP + H2O + 2 Flavodoxin semi oxidized | cytoplasm | - | G_KOQ38145__46__1 [KOQ38145.1] | -
Nucleoside triphosphate pyrophosphorylase (ctp) | CTP + H2O => H+ + Diphosphate + CMP | cytoplasm | 3.6.1.8, 3.6.1.9, 3.6.1.65 | G_KOQ35991__46__1 [KOQ35991.1] | -
5'-nucleotidase (dGMP) | H2O + DGMP => Deoxyguanosine + Phosphate | periplasm | 3.1.3.5, 3.1.3.89 | G_KOQ45806__46__1 [KOQ45806.1] or G_KOQ34024__46__1 [KOQ34024.1] | -
Ribonucleoside-diphosphate reductase (UDP) (glutaredoxin) | Glutaredoxin (reduced) + UDP => DUDP + H2O + Glutaredoxin (oxidized) | cytoplasm | - | G_KOQ40284__46__1 [KOQ40284.1] | -
Ribonucleoside-diphosphate reductase (ADP) (glutaredoxin) | ADP + Glutaredoxin (reduced) => DADP + H2O + Glutaredoxin (oxidized) | cytoplasm | - | (G_KOQ40285__46__1 [KOQ40285.1] and G_KOQ40284__46__1 [KOQ40284.1]) or (G_KOQ39541__46__1 [KOQ39541.1] and G_KOQ39539__46__1 [KOQ39539.1]) | -
Ribonucleoside-diphosphate reductase (GDP) (glutaredoxin) | Glutaredoxin (reduced) + GDP => DGDP + H2O + Glutaredoxin (oxidized) | cytoplasm | - | (G_KOQ40285__46__1 [KOQ40285.1] and G_KOQ40284__46__1 [KOQ40284.1]) or (G_KOQ39541__46__1 [KOQ39541.1] and G_KOQ39539__46__1 [KOQ39539.1]) | -
Nucleoside-diphosphate kinase (ATP:dGDP) | DGDP + ATP <=> ADP + DGTP | cytoplasm | 2.7.4.6 | G_KOQ38519__46__1 [KOQ38519.1] | -
Nucleoside triphosphate tripolyhydrolase | H2O + DGTP => Inorganic triphosphate + Deoxyguanosine | cytoplasm | 3.1.5.1 | G_KOQ46096__46__1 [KOQ46096.1] | -
Nucleoside triphosphate pyrophosphorylase (dgtp) | H2O + DGTP => H+ + Diphosphate + DGMP | cytoplasm | 3.6.1.-, 3.6.1.19, 3.6.1.9 | G_KOQ35991__46__1 [KOQ35991.1] | -
5'-nucleotidase (dGMP) | DGMP + H2O => Phosphate + Deoxyguanosine | cytoplasm | 3.1.3.5, 3.1.3.89 | G_KOQ45806__46__1 [KOQ45806.1] or G_KOQ34024__46__1 [KOQ34024.1] | -
Deoxyguanylate kinase (dGMP:ATP) | ATP + DGMP <=> ADP + DGDP | cytoplasm | 2.7.4.13, 2.7.4.12, 2.7.4.8 | G_KOQ36205__46__1 [KOQ36205.1] | -
Guanylate cyclase | GTP => Diphosphate + 3',5'-Cyclic GMP | cytoplasm | 4.6.1.2, 4.6.1.1 | G_KOQ44372__46__1 [KOQ44372.1] or G_KOQ44372__46__1 [KOQ44372.1] or G_KOQ45412__46__1 [KOQ45412.1] | -
3',5'-cyclic-nucleotide phosphodiesterase | H2O + 3',5'-Cyclic GMP => H+ + GMP | cytoplasm | 3.1.4.35, 3.1.4.17 | G_KOQ44455__46__1 [KOQ44455.1] or G_KOQ43000__46__1 [KOQ43000.1] | -
ATP amine hydrolysis (spontaneous) | H+ + ATP + H2O => Ammonium + ITP | cytoplasm | 3.5.4.17, 3.5.4.18 | none (spontaneous) | -
Adentylate kinase (ITP) | ITP + AMP <=> ADP + IDP | cytoplasm | - | G_KOQ41547__46__1 [KOQ41547.1] | -
Nucleoside-triphosphatase (ITP) | H2O + ITP => H+ + Phosphate + IDP | cytoplasm | 3.6.1.5 | G_KOQ45066__46__1 [KOQ45066.1] | -
Nucleoside triphosphate pyrophosphorylase (itp) | H2O + ITP => H+ + IMP + Diphosphate | cytoplasm | 3.6.1.8, 3.6.1.-, 3.6.1.9 | G_KOQ35991__46__1 [KOQ35991.1] | -
5'-nucleotidase (XMP) | H2O + Xanthosine 5'-phosphate => Xanthosine + Phosphate | periplasm | 3.1.3.5 | G_KOQ45806__46__1 [KOQ45806.1] or G_KOQ34024__46__1 [KOQ34024.1] | -
5'-nucleotidase (dUMP) | DUMP + H2O => Deoxyuridine + Phosphate | periplasm | 3.1.3.5, 3.1.3.89 | G_KOQ45806__46__1 [KOQ45806.1] or G_KOQ34024__46__1 [KOQ34024.1] | -
5'-nucleotidase (UMP) | H2O + UMP => Uridine + Phosphate | periplasm | 3.1.3.5 | G_KOQ45806__46__1 [KOQ45806.1] or G_KOQ34024__46__1 [KOQ34024.1] | -
5'-nucleotidase (dCMP) | H2O + DCMP => Deoxycytidine + Phosphate | periplasm | 3.1.3.5, 3.1.3.89 | G_KOQ45806__46__1 [KOQ45806.1] or G_KOQ34024__46__1 [KOQ34024.1] | -
5'-nucleotidase (CMP) | H2O + CMP => Cytidine + Phosphate | periplasm | 3.1.3.5, 3.1.3.91 | G_KOQ45806__46__1 [KOQ45806.1] or G_KOQ34024__46__1 [KOQ34024.1] | -
5'-nucleotidase (dTMP) | H2O + DTMP => Thymidine + Phosphate | periplasm | 3.1.3.35, 3.1.3.89, 3.1.3.5 | G_KOQ45806__46__1 [KOQ45806.1] or G_KOQ34024__46__1 [KOQ34024.1] | -
5'-nucleotidase (dAMP) | H2O + DAMP => Phosphate + Deoxyadenosine | periplasm | 3.1.3.5, 3.1.3.89 | G_KOQ45806__46__1 [KOQ45806.1] or G_KOQ34024__46__1 [KOQ34024.1] | -
5'-nucleotidase (AMP) | H2O + AMP => Adenosine + Phosphate | periplasm | 3.1.3.5 | G_KOQ45806__46__1 [KOQ45806.1] or G_KOQ34024__46__1 [KOQ34024.1] | -
5'-nucleotidase (GMP) | H2O + GMP => Guanosine + Phosphate | periplasm | 3.1.3.5 | G_KOQ45806__46__1 [KOQ45806.1] or G_KOQ34024__46__1 [KOQ34024.1] | -
Ribonucleoside-diphosphate reductase (GDP) | GDP + Reduced thioredoxin => DGDP + Oxidized thioredoxin + H2O | cytoplasm | 1.17.4.1 | G_KOQ40284__46__1 [KOQ40284.1] and G_KOQ40285__46__1 [KOQ40285.1] | -
Guanine phosphoribosyltransferase | Guanine + 5-Phospho-alpha-D-ribose 1-diphosphate => Diphosphate + GMP | cytoplasm | 2.4.2.8, 2.4.2.7, 2.4.2.22 | G_KOQ37908__46__1 [KOQ37908.1] or G_KOQ46265__46__1 [KOQ46265.1] | -
5'-nucleotidase (IMP) | H2O + IMP => Inosine + Phosphate | periplasm | 3.1.3.5, 3.1.3.99 | G_KOQ45806__46__1 [KOQ45806.1] or G_KOQ34024__46__1 [KOQ34024.1] | -
Diguanylate cyclase | 2 GTP => Cyclic diguanosine monophosphate + 2 Diphosphate | cytoplasm | - | G_KOQ40363__46__1 [KOQ40363.1] or G_KOQ38126__46__1 [KOQ38126.1] or G_KOQ44058__46__1 [KOQ44058.1] or G_KOQ46984__46__1 [KOQ46984.1] or G_KOQ42958__46__1 [KOQ42958.1] | -
Linear diguanylate phosphodiesterase | 5-Phosphoguanylyl(3->5)guanosine + H2O => H+ + 2 GMP | cytoplasm | - | G_KOQ39858__46__1 [KOQ39858.1] | -
Ribonucleoside-triphosphate reductase (ATP) (flavodoxin) | 2 Flavodoxin reduced + 2 H+ + ATP => DATP + H2O + 2 Flavodoxin semi oxidized | cytoplasm | - | G_KOQ38145__46__1 [KOQ38145.1] | -
Ribonucleoside-triphosphate reductase (GTP) (flavodoxin) | 2 Flavodoxin reduced + 2 H+ + GTP => H2O + 2 Flavodoxin semi oxidized + DGTP | cytoplasm | - | G_KOQ38145__46__1 [KOQ38145.1] | -
Ap4A synthetase | H+ + 2 ATP => Diphosphate + P1,P4-Bis(5'-adenosyl) tetraphosphate | cytoplasm | 2.7.7 | G_KOQ39256__46__1 [KOQ39256.1] | -
Ap4A hydrolase | H2O + P1,P4-Bis(5'-adenosyl) tetraphosphate => 2 H+ + 2 ADP | cytoplasm | 3.6.1.41 | G_KOQ43540__46__1 [KOQ43540.1] | -
Peroxyaminoacrylate reductase | NADH + Peroxyaminoacrylate => NAD+ + H2O + 3-Aminoacrylate | cytoplasm | - | G_KOQ46486__46__1 [KOQ46486.1] | -
3-aminoacrylate hydrolase | H+ + H2O + 3-Aminoacrylate => Ammonium + Malonate semialdehyde | cytoplasm | 3.5.1.- | G_KOQ47046__46__1 [KOQ47046.1] | -
Malonic semialdehyde reductase | H+ + Malonate semialdehyde + NADPH => NADP+ + 3-Hydroxypropanoate | cytoplasm | 1.1.1.298, 1.1.1.- | G_KOQ46754__46__1 [KOQ46754.1] | -
Pyruvate kinase(2) | Phosphoenolpyruvate + H+ + UDP => UTP + Pyruvate | cytoplasm | 2.7.1.40 | G_KOQ44411__46__1 [KOQ44411.1] | -
Pyruvate kinase(3) | Phosphoenolpyruvate + H+ + GDP => GTP + Pyruvate | cytoplasm | 2.7.1.40 | G_KOQ44411__46__1 [KOQ44411.1] | -
Nicotinate-nucleotide adenylyltransferase | H+ + ATP + Nicotinate D-ribonucleotide <=> Diphosphate + Deamino-NAD+ | cytoplasm | 2.7.7.18, 2.7.7.1 | G_KOQ42619__46__1 [KOQ42619.1] | -
GTP amine hydrolysis (spontaneous) | H+ + H2O + GTP => XTP + Ammonium | cytoplasm | - | G_KOQ44921__46__1 [KOQ44921.1] | -
Nucleoside triphosphate pyrophosphorylase (xtp) | XTP + H2O => H+ + Diphosphate + Xanthosine 5'-phosphate | cytoplasm | 3.6.1.66, 3.6.1.- | G_KOQ36139__46__1 [KOQ36139.1] | -
Nucleoside triphosphate pyrophosphorylase (atp) | ATP + H2O => H+ + Diphosphate + AMP | cytoplasm | 3.6.1.8, 3.6.1.9 | G_KOQ35991__46__1 [KOQ35991.1] | -
Nucleoside triphosphate pyrophosphorylase (gtp) | H2O + GTP => H+ + Diphosphate + GMP | cytoplasm | 3.6.1.8, 3.6.1.-, 3.6.1.9 | G_KOQ35991__46__1 [KOQ35991.1] | -
Carbamate deaminase | 2 H+ + Carbamate => Ammonium + CO2 | cytoplasm | 4.2.1.104, 3.5.1.110 | G_KOQ42970__46__1 [KOQ42970.1] | -

Genes: G_KOQ40627__46__1, G_KOQ37908__46__1, G_KOQ38519__46__1, G_KOQ40261__46__1, G_KOQ35991__46__1, G_KOQ46096__46__1, G_KOQ40284__46__1, G_KOQ40285__46__1, G_KOQ45592__46__1, G_KOQ47043__46__1, G_KOQ44374__46__1, G_KOQ41547__46__1, G_KOQ45806__46__1, G_KOQ34024__46__1, G_KOQ38337__46__1, G_KOQ39834__46__1, G_KOQ37444__46__1, G_KOQ46265__46__1, G_KOQ46583__46__1, G_KOQ33262__46__1, G_KOQ39211__46__1, G_KOQ46137__46__1, G_KOQ43601__46__1, G_KOQ45497__46__1, G_KOQ43540__46__1, G_KOQ44372__46__1, G_KOQ45412__46__1, G_KOQ45066__46__1, G_KOQ43942__46__1, G_KOQ47169__46__1, G_KOQ36601__46__1, G_KOQ45984__46__1, G_KOQ39541__46__1, G_KOQ39539__46__1, G_KOQ36139__46__1, G_KOQ36400__46__1, G_KOQ44455__46__1, G_KOQ43000__46__1, G_KOQ40363__46__1, G_KOQ38126__46__1, G_KOQ44058__46__1, G_KOQ46984__46__1, G_KOQ42958__46__1, G_KOQ39858__46__1, G_KOQ38145__46__1, G_KOQ44411__46__1, G_KOQ39256__46__1, G_KOQ46486__46__1, G_KOQ42619__46__1, G_KOQ36205__46__1, G_KOQ38147__46__1, G_KOQ36782__46__1, G_KOQ44921__46__1, G_KOQ46754__46__1, G_KOQ47046__46__1, G_KOQ36335__46__1, G_KOQ37511__46__1, G_KOQ42970__46__1, G_KOQ40821__46__1

Subsystem: Nucleotide Salvage Pathway